One subsystem of EMBL GEMs Grimontia hollisae ATCC 33564, a genome-scale metabolic model of Grimontia hollisae ATCC 33564: 3 reactions and 1 gene.
The model file names no subsystems; reactions are grouped by the subsystem or pathway that their identifiers have in BiGG, VMH, KEGG or MetaCyc, so a group may be only a fragment of its pathway.

- L-Arginine + H2O -> Urea + L Ornithine in the cytosol. Arginase (EC 3.5.3.1), encoded by rocF.
- Carbamoyl phosphate + L Ornithine <-> L-Citrulline + H+ + Phosphate in the cytosol. Ornithine carbamoyltransferase (EC 2.1.3.3), no gene assigned.
- H2O + S-Ribosyl-L-homocysteine -> L-Homocysteine + D-Ribose in the cytosol. 5 deoxyribos 5 ylhomocysteinase (EC 4.4.1.21), no gene assigned.

Subsystem: Amino acids and related molecules